Lactobacillus amylovorus DSM 16698 (Tjmoutinho/Lactobacillus): Propanoate metabolism
Organism: Lactobacillus amylovorus subsp. animalium DSM 16698
6 reactions and 9 genes.
The model file names no subsystems; reactions are grouped by the subsystem or pathway that their identifiers have in BiGG, VMH, KEGG or MetaCyc, so a group may be only a fragment of its pathway.

reaction | equation | compartment | EC | gene rule | PMID
rxn00678_c: (S)-2-Methyl-3-oxopropanoyl-CoA:pyruvate carboxyltransferase | Pyruvate + D-methylmalonyl-CoA <-> Oxaloacetate + Propionyl-CoA | cytosol | 2.1.3.1 | 695563_._3_._peg_._1787 | -
rxn00258_c: Malonyl-CoA:pyruvate carboxytransferase | Pyruvate + Malonyl-CoA <-> Acetyl-CoA + Oxaloacetate | cytosol | 2.1.3.1 | 695563_._3_._peg_._1787 | -
rxn00670_c: propanoyl-CoA:phosphate propanoyltransferase | Phosphate + Propionyl-CoA <-> CoA + Propionyl phosphate | cytosol | 2.3.1.-, 2.3.1.222, 2.3.1.8 | 695563_._3_._peg_._644 | -
rxn00985_c: ATP:propanoate phosphotransferase | ATP + Propionate <-> ADP + Propionyl phosphate | cytosol | 2.7.2.1, 2.7.2.15 | 695563_._3_._peg_._1181 or 695563_._3_._peg_._605 or 695563_._3_._peg_._751 | -
rxn00532_c: 3-oxopropanoate:NADP+ oxidoreductase (CoA-malonylating) | NADP + CoA + 3-Oxopropanoate <-> NADPH + H+ + Malonyl-CoA | cytosol | 1.2.1.-, 1.2.1.18, 1.2.1.75 | 695563_._3_._peg_._654 | -
rxn00741_c: 2-Hydroxybutyrate:NAD+ oxidoreductase | NAD + 2-Hydroxybutyrate <-> NADH + H+ + 2-Oxobutyrate | cytosol | 1.1.1.27 | 695563_._3_._peg_._1769 or 695563_._3_._peg_._1798 or 695563_._3_._peg_._533 | -